bin80.mdl (vicru93/Community-scale-metabolic-modelling-in-AD): genome-scale metabolic model of an organism or community that the file does not name
File bin80.mdl.xml in the GitHub repository vicru93/Community-scale-metabolic-modelling-in-AD.

The model has 540 reactions, 561 metabolites and 300 genes. Metabolites by compartment: cytosol 488, extracellular space 73.
The model file names no subsystems; reactions are grouped by the subsystem or pathway that their identifiers have in BiGG, VMH, KEGG or MetaCyc, so a group may be only a fragment of its pathway.

Subsystems (reactions, genes):
- Exchange and demand reactions: 74, 0
- Reactions with no subsystem: 64, 165
- Transport: 43, 5
- Purine metabolism: 32, 16
- Pyrimidine metabolism: 21, 12
- Porphyrin and chlorophyll metabolism: 13, 0
- Glycerophospholipid metabolism: 12, 2
- Lipopolysaccharide biosynthesis: 12, 0
- Glycolysis / Gluconeogenesis: 10, 22
- Histidine metabolism: 10, 0
- Lysine biosynthesis: 9, 4
- Terpenoid backbone biosynthesis: 9, 0
- Inorganic Ion Transport and Metabolism: 8, 1
- Alanine, aspartate and glutamate metabolism: 8, 4
- Transport, Inner Membrane: 8, 2
- Ubiquinone and other terpenoid-quinone biosynthesis: 8, 0
- Arginine and proline metabolism: 7, 0
- Methane metabolism: 7, 0
- Peptidoglycan biosynthesis: 6, 6
- Murein Recycling: 6, 4
- One carbon pool by folate: 6, 3
- Murein Biosynthesis: 6, 2
- Nicotinate and nicotinamide metabolism: 6, 0
- Galactose metabolism: 5, 8
- Amino sugar and nucleotide sugar metabolism: 5, 6
- Transport, extracellular: 5, 0
- Cofactor and Prosthetic Group Biosynthesis: 5, 0
- Streptomycin biosynthesis: 4, 8
- Glycine, serine and threonine metabolism: 4, 2
- Cysteine and methionine metabolism: 4, 1
- Propanoate metabolism: 4, 6
- Transport, Outer Membrane Porin: 4, 0
- superpathway of chorismate metabolism: 4, 0
- Pantothenate and CoA biosynthesis: 4, 0
- Fatty acid biosynthesis: 4, 0
- Valine, leucine and isoleucine degradation: 4, 0
- Alternate Carbon Metabolism: 3, 5
- Fructose and mannose metabolism: 3, 3
- D-Glutamine and D-glutamate metabolism: 3, 6
- Sulfur metabolism: 3, 3
- Nitrogen metabolism: 3, 0
- Valine, leucine and isoleucine biosynthesis: 3, 0
- Pyruvate metabolism: 3, 0
- D-Arginine and D-ornithine metabolism: 3, 0
- Phenylalanine, tyrosine and tryptophan biosynthesis: 3, 0
- Pentose phosphate pathway: 3, 0
- Amino Acid Metabolism: 2, 2
- Purine and Pyrimidine Biosynthesis: 2, 2
- Thiamine metabolism: 2, 2
- Folate biosynthesis: 2, 1
- Transport, Mitochondrial: 2, 0
- Transport, Nuclear: 2, 0
- Phenylalanine metabolism: 2, 0
- Methanogenesis: 2, 0
- Oxidative Phosphorylation: 2, 0
- Cofactor Metabolism: 2, 0
- Insect hormone biosynthesis: 2, 0
- Riboflavin metabolism: 2, 0
- Fatty acid elongation: 2, 0
- Pentose and glucuronate interconversions: 1, 4
- poly(ribitol phosphate) wall teichoic acid biosynthesis I (B. subtilis): 1, 2
- superoxide radicals degradation: 1, 2
- rubber biosynthesis: 1, 2
- D-Alanine metabolism: 1, 2
- enterobacterial common antigen biosynthesis: 1, 2
- Nucleotide Metabolism: 1, 2
- S-methyl-5'-thioadenosine degradation III: 1, 1
- ATP biosynthesis: 1, 12
- methylerythritol phosphate pathway I: 1, 4
- thioredoxin pathway: 1, 4
- thiazole biosynthesis I (facultative anaerobic bacteria): 1, 2
- thiazole component of thiamine diphosphate biosynthesis I: 1, 4
- Transport, Vacuolar: 1, 0
- Lysine degradation: 1, 0
- Tryptophan metabolism: 1, 0
- Nucleotide Salvage Pathway: 1, 0
- aminopropanol phosphate biosynthesis II: 1, 0
- L-lysine degradation VII: 1, 0
- Oxidoreduction of electron transfer metabolites: 1, 0
- Glyoxylate and dicarboxylate metabolism: 1, 0
- Citric Acid Cycle: 1, 0
- NAD/NADH phosphorylation and dephosphorylation: 1, 0
- superpathway of (Kdo)2-lipid A biosynthesis: 1, 0
- (aminomethyl)phosphonate degradation: 1, 0
- Styrene degradation: 1, 0
- Membrane Lipid Metabolism: 1, 0
- iron reduction and absorption: 1, 0
- Glycerolipid metabolism: 1, 0
- Valine, leucine, and isoleucine metabolism: 1, 0
- Glutathione metabolism: 1, 0
- L-lysine biosynthesis I: 1, 0
- Teichoic acid biosynthesis: 1, 0
- Cell Envelope Biosynthesis: 1, 0
- Fatty Acid Degradation: 1, 0
- Carbon fixation pathways in prokaryotes: 1, 0
- Citrate cycle (TCA cycle): 1, 0
- superpathway of trimethylamine degradation: 1, 0
- NAD de novo biosynthesis IV (anaerobic): 1, 0
- L-isoleucine degradation I: 1, 0
- Fatty Acid Metabolism: 1, 0
- Chloroalkane and chloroalkene degradation: 1, 0
- Vitamin B6 metabolism: 1, 0

Biomass reaction GramNegativeBiomass: 0.0121667 DNA + 0.544167 Protein + 0.191167 mRNA + 0.00160004 CoA + 0.00160004 ACP + 0.00160004 NAD + 0.00160004 NADP + 0.00160004 K+ + 0.00160004 Mg + 0.00160004 fe3 + 0.00160004 Ca2+ + 0.00160004 Cl- + 0.00160004 Co2+ + 0.00160004 Cu2+ + 0.00160004 FAD + 0.00160004 Fe2+ + 0.00160004 Mn2+ + 0.00160004 Sulfate + 0.00160004 Zn2+ + 0.00160004 Pyridoxal phosphate + 0.00160004 Riboflavin + 0.00160004 S-Adenosyl-L-methionine + 0.00160004 10-Formyltetrahydrofolate + 0.00160004 Tetrahydrofolate + 0.00160004 5-Methyltetrahydrofolate + 0.00160004 GSH + 0.00160004 Heme + 0.00160004 Siroheme + 0.00160004 Spermidine + 0.00160004 Putrescine + 0.00160004 TPP + 0.00160004 Ubiquinone-8 + 0.00160004 2-Demethylmenaquinone 8 + 0.00160004 Menaquinone 8 + 0.00160004 Calomide + 0.0248035 Stearoylcardiolipin (B. subtilis) + 0.0248035 Phosphatidylglycerol dioctadecanoyl + 0.0248035 phosphatidylethanolamine dioctadecanoyl + 0.0320793 Lauroyl-KDO2-lipid IV(A) + 0.0320793 Bactoprenyl diphosphate + 0.0320793 Peptidoglycan polymer (n subunits) + 40 ATP + 40 H2O => 0.00160004 apo-ACP + 39.9984 Phosphate + 0.00160004 Dimethylbenzimidazole + 0.00160004 Cobinamide + 0.0320793 Peptidoglycan polymer (n-1 subunits) + 40 ADP + 40 H+ + Biomass